One subsystem of AGORA2 Escherichia coli O104 H4 str Ec11 9941, a genome-scale metabolic model of Escherichia coli O104 H4 str Ec11 9941, version 2.01: 3 reactions and 2 genes.

1. 6, 7-Dihydropteridine Reductase, EC 1.5.1.34
   6,7-dihydrobiopterin + H+ + NADH -> NAD+ + 5,6,7,8-tetrahydrobiopterin  (cytosol)
   Genes: AK817_RS17985

2. GTP Cyclohydrolase I, EC 3.5.4.16
   GTP + H2O -> 7,8-dihydroneopterin 3-triphosphate(4-) + Formate + H+  (cytosol)
   Genes: 1240759.3.371_1.peg

3. NADPH:6, 7-Dihydropteridine Oxidoreductase Ec:1.5.1.34
   6,7-dihydrobiopterin + H+ + NADPH -> NADP+ + 5,6,7,8-tetrahydrobiopterin  (cytosol)
   Genes: AK817_RS17985

Genes: AK817_RS17985, 1240759.3.371_1.peg

Subsystem: Tetrahydrobiopterin metabolism